coenzyme A biosynthesis II (eukaryotic) in Brevundimonas naejangsanensis
Subsystem of Brevundimonas-naejangsanensis (paromita98/RECONSTRUCTION-OF-GENOME-SCALE-METABOLIC-MODEL), a genome-scale metabolic model of Brevundimonas naejangsanensis. It holds 3 reactions and 2 genes.

1. N-[(R)-4'-Phosphopantothenoyl]-L-cysteine carboxy-lyase (rxn02341_c0), EC 4.1.1.36
   H+ + (R)-4'-Phosphopantothenoyl-L-cysteine → CO2 + Phosphopantetheine  (cytosol)
   Genes: NZ_CP032707_1_1211285_1210080

2. ATP:pantetheine-4'-phosphate adenylyltransferase (rxn02175_c0), EC 2.7.7.3
   ATP + Phosphopantetheine ⇌ PPi + Dephospho-CoA  (cytosol)
   Genes: NZ_CP032707_1_75161_74694

3. ATP:dephospho-CoA 3'-phosphotransferase (rxn00100_c0), EC 2.7.1.24
   ATP + Dephospho-CoA → H+ + ADP + CoA  (cytosol)